# Metabolic pathways - Streptacidiphilus sp. P02-A3a (part 8 of 9)
KEGG pathway strh01100
Organism: Streptacidiphilus sp. P02-A3a (Prokaryotes > Bacteria > Actinomycetota > Streptacidiphilus)
Derived from the reference map by orthology, which does not show that the pathway is active here.

Further reactions:
  Sucrose <=> D-Glucose + D-Fructose. Sucrose + H2O <=> D-Fructose + D-Glucose (R00801, EC 3.2.1.20). Catalysed by alpha-glucosidase: GXP74_11300, GXP74_24425, GXP74_24665, GXP74_26635.
  alpha,alpha-Trehalose <=> D-Glucose. alpha,alpha-Trehalose + Orthophosphate <=> D-Glucose + beta-D-Glucose 1-phosphate (R02727, EC 2.4.1.64). Catalysed by alpha,alpha-trehalose phosphorylase: GXP74_15715.
  UDP-glucose <=> alpha,alpha'-Trehalose 6-phosphate. UDP-glucose + alpha-D-Glucose 6-phosphate <=> UDP + alpha,alpha'-Trehalose 6-phosphate (R02737, EC 2.4.1.15). Catalysed by trehalose 6-phosphate synthase: GXP74_03790.
  alpha,alpha'-Trehalose 6-phosphate <=> alpha,alpha-Trehalose. alpha,alpha'-Trehalose 6-phosphate + H2O <=> alpha,alpha-Trehalose + Orthophosphate (R02778, EC 3.1.3.12). Catalysed by trehalose 6-phosphate phosphatase: otsB (GXP74_03780).
  Cellulose <=> Cellobiose. Cellulose + H2O <=> Cellulose + Cellobiose (R02886, EC 3.2.1.91). Catalysed by cellulose 1,4-beta-cellobiosidase: GXP74_25275.
  Cellobiose <=> D-Glucose. Cellobiose + H2O <=> 2 D-Glucose (R00306, EC 3.2.1.21). Catalysed by beta-glucosidase: GXP74_08205, GXP74_14950, GXP74_17760; beta-glucosidase: GXP74_06725, GXP74_06895, GXP74_24175, GXP74_31485.
  Cellulose <=> Cellodextrin. Cellulose + H2O <=> Cellulose + Cellodextrin (R11307, EC 3.2.1.4). Catalysed by endoglucanase: GXP74_17415, GXP74_17425, GXP74_25270.
  Cellodextrin <=> Cellobiose. Cellodextrin + (n-2) H2O <=> (n-2) D-Glucose + Cellobiose (R02887, EC 3.2.1.21). Catalysed by beta-glucosidase: GXP74_08205, GXP74_14950, GXP74_17760; beta-glucosidase: GXP74_06725, GXP74_06895, GXP74_24175, GXP74_31485.
  Cellodextrin <=> Cellobiose (R11308, EC 3.2.1.4, 3.2.1.91). Catalysed by endoglucanase: GXP74_17415, GXP74_17425, GXP74_25270; cellulose 1,4-beta-cellobiosidase: GXP74_25275.
  beta-D-Glucoside <=> D-Glucose. beta-D-Glucoside + H2O <=> D-Glucose + ROH (R03527, EC 3.2.1.21). Catalysed by beta-glucosidase: GXP74_08205, GXP74_14950, GXP74_17760; beta-glucosidase: GXP74_06725, GXP74_06895, GXP74_24175, GXP74_31485.
  D-Glucuronolactone <=> D-Glucarate. D-Glucuronolactone + NAD+ + 2 H2O <=> D-Glucarate + NADH + H+ (R02957, EC 1.2.1.3). Catalysed by aldehyde dehydrogenase (NAD+): GXP74_08850, GXP74_09290, GXP74_18730, GXP74_34595.
  D-Glucarate <=> 5-Dehydro-4-deoxy-D-glucarate. D-Glucarate <=> 5-Dehydro-4-deoxy-D-glucarate + H2O (R02752, EC 4.2.1.40). Catalysed by glucarate dehydratase: GXP74_00995.
  5-Dehydro-4-deoxy-D-glucarate <=> 2,5-Dioxopentanoate. 5-Dehydro-4-deoxy-D-glucarate <=> 2,5-Dioxopentanoate + H2O + CO2 (R02279, EC 4.2.1.41). Catalysed by 5-dehydro-4-deoxyglucarate dehydratase: GXP74_00990.
  D-Glucarate <=> 2-Dehydro-3-deoxy-D-glucarate. D-Glucarate <=> 2-Dehydro-3-deoxy-D-glucarate + H2O (R08056, EC 4.2.1.40). Catalysed by glucarate dehydratase: GXP74_00995.
  L-Arabinose <=> L-Ribulose (R01761, EC 5.3.1.4). Catalysed by L-arabinose isomerase: araA (GXP74_27445).
  O-Succinyl-L-homoserine <=> 2-Oxobutanoate. O-Succinyl-L-homoserine + H2O <=> 2-Oxobutanoate + Succinate + Ammonia (R00999, EC 2.5.1.48). Catalysed by cystathionine gamma-synthase: GXP74_04725.
  O-Succinyl-L-homoserine <=> L-Homocysteine. O-Succinyl-L-homoserine + Hydrogen sulfide <=> L-Homocysteine + Succinate (R01288, EC 2.5.1.48). Catalysed by cystathionine gamma-synthase: GXP74_04725.
  Indole-3-acetaldehyde <=> Indole-3-acetate. Indole-3-acetaldehyde + NAD+ + H2O <=> Indole-3-acetate + NADH + H+ (R02678, EC 1.2.1.3). Catalysed by aldehyde dehydrogenase (NAD+): GXP74_08850, GXP74_09290, GXP74_18730, GXP74_34595.
  (Indol-3-yl)acetamide <=> Indole-3-acetate. (Indol-3-yl)acetamide + H2O <=> Indole-3-acetate + Ammonia (R03096, EC 3.5.1.4). Catalysed by amidase: GXP74_31840.
  Phenylacetyl-CoA <=> Phenylacetic acid. Phenylacetyl-CoA + H2O <=> Phenylacetic acid + CoA (R09840, EC 3.1.2.-). Catalysed by acyl-CoA thioesterase: paaI (GXP74_16250).
  3-Oxoadipyl-CoA <=> 3-Oxoadipate. Succinyl-CoA + 3-Oxoadipate <=> Succinate + 3-Oxoadipyl-CoA (R02990, EC 2.8.3.6). Catalysed by 3-oxoadipate CoA-transferase, alpha subunit: GXP74_18285; 3-oxoadipate CoA-transferase, beta subunit: GXP74_18280.
  L-Formylkynurenine <=> Formylanthranilate. L-Formylkynurenine + H2O <=> Formylanthranilate + L-Alanine (R03936, EC 3.7.1.3). Catalysed by kynureninase: kynU.
  Anthranilate <=> L-Kynurenine. L-Kynurenine + H2O <=> Anthranilate + L-Alanine (R00987, EC 3.7.1.3). Catalysed by kynureninase: kynU.
  2-Aminophenol <=> 2-Aminophenoxazin-3-one. 4 2-Aminophenol + 3 Oxygen <=> 2 2-Aminophenoxazin-3-one + 6 H2O (R00074, EC 1.10.3.4). Catalysed by o-aminophenol oxidase: GXP74_27850.
  3-Hydroxyanthranilate <=> Cinnavalininate. 2 3-Hydroxyanthranilate + 4 Oxygen <=> Cinnavalininate + 2 Superoxide + 2 Hydrogen peroxide + 2 H+ (R02670, EC 1.11.1.21, 1.11.1.6). Catalysed by catalase: GXP74_11145, GXP74_23215, GXP74_27425; catalase-peroxidase: katG.
  Nicotinate D-ribonucleotide <=> Nicotinate. Nicotinate D-ribonucleotide + Diphosphate + ADP + Orthophosphate <=> Nicotinate + 5-Phospho-alpha-D-ribose 1-diphosphate + ATP + H2O + H+ (R01724, EC 6.3.4.21). Catalysed by nicotinate phosphoribosyltransferase: GXP74_06430.
  Nicotinate <=> Nicotinamide. Nicotinamide + H2O <=> Nicotinate + Ammonia (R01268, EC 3.5.1.19). Catalysed by nicotinamidase/pyrazinamidase: GXP74_06425, GXP74_23105.
  Nicotinate D-ribonucleotide <=> Deamino-NAD+. Deamino-NAD+ + H2O <=> AMP + Nicotinate D-ribonucleotide (R03004, EC 3.6.1.22). Catalysed by NAD+ diphosphatase: nudC (GXP74_05490).
  Nicotinate D-ribonucleotide <=> Nicotinate D-ribonucleoside. Nicotinate D-ribonucleotide + H2O <=> Nicotinate D-ribonucleoside + Orthophosphate (R03346, EC 3.1.3.5). Catalysed by 5'-nucleotidase: GXP74_06590.
  Nicotinate D-ribonucleoside <=> Nicotinate. Nicotinate D-ribonucleoside + Orthophosphate <=> Nicotinate + alpha-D-Ribose 1-phosphate + H+ (R02295, EC 2.4.2.1). Catalysed by purine-nucleoside phosphorylase: GXP74_05735.
  NAD+ <=> NADP+. ATP + NAD+ <=> ADP + NADP+ (R00104, EC 2.7.1.23). Catalysed by NAD+ kinase: GXP74_30265.
  NAD+ <=> Nicotinamide. NAD+ + Histone N6-acetyl-L-lysine + H2O <=> Nicotinamide + Histone-L-lysine + O-Acetyl-ADP-ribose + H+ (R10633, EC 2.3.1.286). Catalysed by NAD-dependent protein deacetylase/lipoamidase: GXP74_12920.
  NAD+ <=> Nicotinamide. NAD+ + Protein N6-acetyl-L-lysine + H2O <=> Nicotinamide + Protein lysine + O-Acetyl-ADP-ribose + H+ (R10634, EC 2.3.1.286). Catalysed by NAD-dependent protein deacetylase/lipoamidase: GXP74_12920.
  dGDP <=> dGTP. dGTP + Pyruvate <=> dGDP + Phosphoenolpyruvate (R01858, EC 2.7.1.40). Catalysed by pyruvate kinase: pyk.
  dGDP <=> dGMP. ATP + dGMP <=> ADP + dGDP (R02090, EC 2.7.4.8). Catalysed by guanylate kinase: gmk.
  dCDP <=> dCMP. ATP + dCMP <=> ADP + dCDP (R01665, EC 2.7.4.25). Catalysed by CMP/dCMP kinase: GXP74_30125.
  Links Enzyme N6-(lipoyl)lysine + 4-Methyl-2-oxopentanoate and [Dihydrolipoyllysine-residue (2-methylpropanoyl)transferase] S-(3-methylbutanoyl)dihydrolipoyllysine. 4-Methyl-2-oxopentanoate + Enzyme N6-(lipoyl)lysine <=> [Dihydrolipoyllysine-residue (2-methylpropanoyl)transferase] S-(3-methylbutanoyl)dihydrolipoyllysine + CO2 (R01702, EC 1.2.4.4). Catalysed by 2-oxoisovalerate dehydrogenase E1 component subunit alpha: pdhA; 2-oxoisovalerate dehydrogenase E1 component subunit beta: GXP74_00215, GXP74_39245.
  L-Alanine <=> Pyruvate. L-Alanine + NAD+ + H2O <=> Pyruvate + Ammonia + NADH + H+ (R00396, EC 1.4.1.1). Catalysed by alanine dehydrogenase: ald (GXP74_30225).
  L-Alanine <=> D-Alanine (R00401, EC 5.1.1.1). Catalysed by alanine racemase: alr (GXP74_35095).
  N(omega)-Hydroxyarginine <=> Nitric oxide. 2 N(omega)-Hydroxyarginine + Reduced flavodoxin + 2 Oxygen <=> 2 L-Citrulline + 2 Nitric oxide + Oxidized flavodoxin + 2 H2O (R11713, EC 1.14.14.47). Catalysed by nitric-oxide synthase, bacterial: GXP74_23250, GXP74_38950.
  4-Guanidinobutanamide <=> 4-Guanidinobutanoate. 4-Guanidinobutanamide + H2O <=> 4-Guanidinobutanoate + Ammonia (R03180, EC 3.5.1.4). Catalysed by amidase: GXP74_31840.
  D-Arginine <=> 5-Guanidino-2-oxopentanoate. D-Arginine + H2O + Oxygen <=> 5-Guanidino-2-oxopentanoate + Ammonia + Hydrogen peroxide (R02923, EC 1.4.3.3). Catalysed by D-amino-acid oxidase: GXP74_15605.
  L-Arginine <=> N(omega)-Hydroxyarginine. 2 L-Arginine + 2 Reduced flavodoxin + 2 Oxygen <=> 2 N(omega)-Hydroxyarginine + 2 Oxidized flavodoxin + 2 H2O (R11712, EC 1.14.14.47). Catalysed by nitric-oxide synthase, bacterial: GXP74_23250, GXP74_38950.
  L-Citrulline <=> L-Arginine. 2 L-Arginine + 3 Reduced flavodoxin + 4 Oxygen <=> 2 L-Citrulline + 2 Nitric oxide + 3 Oxidized flavodoxin + 4 H2O (R11711, EC 1.14.14.47). Catalysed by nitric-oxide synthase, bacterial: GXP74_23250, GXP74_38950.
  Indole <=> L-Tryptophan. L-Serine + Indole <=> L-Tryptophan + H2O (R00674, EC 4.2.1.20). Catalysed by tryptophan synthase alpha chain: GXP74_10515; tryptophan synthase beta chain: trpB.
  Pyridoxal phosphate <=> Pyridoxamine phosphate. Pyridoxamine phosphate + H2O + Oxygen <=> Pyridoxal phosphate + Ammonia + Hydrogen peroxide (R00277, EC 1.4.3.5). Catalysed by pyridoxamine 5'-phosphate oxidase: pdxH, GXP74_11770.
  D-Gluconic acid <=> 6-Phospho-D-gluconate. ATP + D-Gluconic acid <=> ADP + 6-Phospho-D-gluconate (R01737, EC 2.7.1.12). Catalysed by gluconokinase: GXP74_13590, GXP74_14705.
  2-Dehydro-3-deoxy-D-gluconate <=> (4S)-4,6-Dihydroxy-2,5-dioxohexanoate. 2-Dehydro-3-deoxy-D-gluconate + NAD+ <=> (4S)-4,6-Dihydroxy-2,5-dioxohexanoate + NADH + H+ (R01542, EC 1.1.1.127). Catalysed by 2-dehydro-3-deoxy-D-gluconate 5-dehydrogenase: GXP74_18865.
  O-Phospho-L-serine <=> L-Cysteine. O-Phospho-L-serine + Hydrogen sulfide <=> L-Cysteine + Orthophosphate (R07274, EC 2.5.1.47). Catalysed by cysteine synthase: GXP74_13065.
  Thiamine <=> 5-(2-Hydroxyethyl)-4-methylthiazole + 4-Amino-5-hydroxymethyl-2-methylpyrimidine. Thiamine + H2O <=> 4-Amino-5-hydroxymethyl-2-methylpyrimidine + 5-(2-Hydroxyethyl)-4-methylthiazole + H+ (R02133, EC 3.5.99.2). Catalysed by thiaminase (transcriptional activator TenA): tenA (GXP74_00320).
  4-Amino-5-aminomethyl-2-methylpyrimidine <=> 4-Amino-5-hydroxymethyl-2-methylpyrimidine. 4-Amino-5-aminomethyl-2-methylpyrimidine + H2O <=> 4-Amino-5-hydroxymethyl-2-methylpyrimidine + Ammonia (R09993, EC 3.5.99.2). Catalysed by thiaminase (transcriptional activator TenA): tenA.
  3-Hydroxy-9,10-secoandrosta-1,3,5(10)-triene-9,17-dione <=> 3,4-Dihydroxy-9,10-secoandrosta-1,3,5(10)-triene-9,17-dione. 3-Hydroxy-9,10-secoandrosta-1,3,5(10)-triene-9,17-dione + Reduced FMN + Oxygen <=> 3,4-Dihydroxy-9,10-secoandrosta-1,3,5(10)-triene-9,17-dione + FMN + H2O (R09819, EC 1.14.14.12). Catalysed by 3-hydroxy-9,10-secoandrosta-1,3,5(10)-triene-9,17-dione monooxygenase reductase component: GXP74_36340.
  3-[(3aS,4S,7aS)-7a-Methyl-1,5-dioxo-octahydro-1H-inden-4-yl]propanoate <=> 3-[(3aS,4S,7aS)-7a-Methyl-1,5-dioxo-octahydro-1H-inden-4-yl]propanoyl-CoA. ATP + 3-[(3aS,4S,7aS)-7a-Methyl-1,5-dioxo-octahydro-1H-inden-4-yl]propanoate + CoA <=> AMP + Diphosphate + 3-[(3aS,4S,7aS)-7a-Methyl-1,5-dioxo-octahydro-1H-inden-4-yl]propanoyl-CoA (R10769, EC 6.2.1.41). Catalysed by HIP---CoA ligase: GXP74_36245.
  Thymine <=> Thymidine. Thymidine + Orthophosphate <=> Thymine + 2-Deoxy-D-ribose 1-phosphate (R01570, EC 2.4.2.4). Catalysed by thymidine phosphorylase: GXP74_34650.
  dTTP <=> dTMP. dTTP + H2O <=> dTMP + Diphosphate (R11323, EC 3.6.1.-). Catalysed by nucleoside triphosphate pyrophosphatase: GXP74_05795.
  Thymidine <=> dTMP. dTMP + H2O <=> Thymidine + Orthophosphate (R01569, EC 3.1.3.5). Catalysed by 5'-nucleotidase: GXP74_06590.
  7,8-Diaminononanoate <=> 8-Amino-7-(carboxyamino)nonanoate. 7,8-Diaminononanoate + CO2 <=> 8-Amino-7-(carboxyamino)nonanoate (R12933, EC 6.3.3.3). Catalysed by dethiobiotin synthetase: bioD.
  3-Oxopimeloyl-CoA <=> Glutaryl-CoA. 3-Oxopimeloyl-CoA + CoA <=> Glutaryl-CoA + Acetyl-CoA (R05586, EC 2.3.1.16). Catalysed by acetyl-CoA acyltransferase: GXP74_08810, GXP74_18295, GXP74_08920, GXP74_25580, GXP74_31435.
  Biotin <=> Biotinyl-5'-AMP. ATP + Biotin <=> Diphosphate + Biotinyl-5'-AMP (R01074, EC 6.3.4.15). Catalysed by BirA family transcriptional regulator, biotin operon repressor / biotin---[acetyl-CoA-carboxylase] ligase: GXP74_05810.
  Biotinyl-5'-AMP <=> Holo-[carboxylase]. Biotinyl-5'-AMP + Apo-[carboxylase] <=> AMP + Holo-[carboxylase] (R05145, EC 6.3.4.15). Catalysed by BirA family transcriptional regulator, biotin operon repressor / biotin---[acetyl-CoA-carboxylase] ligase: GXP74_05810.
  Urea <=> HCO3-. Urea + 2 H2O <=> HCO3- + 2 Ammonia (R13420, EC 3.5.1.5). Catalysed by urease subunit alpha: GXP74_10885, ureC (GXP74_11945), ureC (GXP74_16290); urease subunit beta: GXP74_11950, GXP74_16295; urease subunit gamma: GXP74_11960, GXP74_16305; urease subunit gamma/beta: GXP74_10890.
  HCO3- <=> CO2. HCO3- + H+ <=> CO2 + H2O (R10092, EC 4.2.1.1). Catalysed by carbonic anhydrase: GXP74_02570, GXP74_10260, GXP74_17430, GXP74_28235.
  alpha-Maltose 1-phosphate <=> Amylose. alpha-Maltose 1-phosphate + Amylose(n) <=> Orthophosphate + Amylose(n+2) (R09994, EC 2.4.99.16). Catalysed by starch synthase (maltosyl-transferring): GXP74_33800.
  Starch <=> Dextrin. Starch <=> Dextrin + Maltose (R02112, EC 3.2.1.1). Catalysed by alpha-amylase: GXP74_15970, GXP74_26640; maltose alpha-D-glucosyltransferase / alpha-amylase: treS (GXP74_33805).
  Maltodextrin <=> Maltose. Maltodextrin + H2O <=> Maltose (R11262, EC 3.2.1.1). Catalysed by alpha-amylase: GXP74_15970, GXP74_26640; maltose alpha-D-glucosyltransferase / alpha-amylase: treS.
  Maltose <=> D-Glucose. Maltose + H2O <=> 2 D-Glucose (R00028, EC 3.2.1.20). Catalysed by alpha-glucosidase: GXP74_11300, GXP74_24425, GXP74_24665, GXP74_26635.
  Maltose <=> alpha,alpha-Trehalose (R01557, EC 5.4.99.16). Catalysed by maltose alpha-D-glucosyltransferase / alpha-amylase: treS.
  Maltose <=> D-Glucose. Amylose + n D-Glucose <=> n Maltose (R05196, EC 2.4.1.25). Catalysed by 4-alpha-glucanotransferase: malQ.
  Maltose <=> alpha-Maltose 1-phosphate. ATP + Maltose <=> ADP + alpha-Maltose 1-phosphate (R09945, EC 2.7.1.175). Catalysed by maltokinase: GXP74_33810.
  4a-Hydroxytetrahydrobiopterin <=> Dihydrobiopterin. 4a-Hydroxytetrahydrobiopterin <=> Dihydrobiopterin + H2O (R04734, EC 4.2.1.96). Catalysed by 4a-hydroxytetrahydrobiopterin dehydratase: GXP74_01290, GXP74_30360.
  Naringenin <=> Naringenin 7-O-beta-D-glucoside. Naringenin 7-O-beta-D-glucoside + H2O <=> Naringenin + beta-D-Glucose (R13081, EC 3.2.1.21). Catalysed by beta-glucosidase: GXP74_08205, GXP74_14950, GXP74_17760; beta-glucosidase: GXP74_06725, GXP74_06895, GXP74_24175, GXP74_31485.
  Tyramine <=> 4-Hydroxyphenylacetaldehyde. Tyramine + H2O + Oxygen <=> 4-Hydroxyphenylacetaldehyde + Ammonia + Hydrogen peroxide (R02382, EC 1.4.3.21). Catalysed by primary-amine oxidase: GXP74_27065.
  L-2,4-Diaminobutanoate <=> 1,3-Diaminopropane. L-2,4-Diaminobutanoate <=> 1,3-Diaminopropane + CO2 (R07650, EC 4.1.1.86). Catalysed by L-2,4-diaminobutyrate decarboxylase: GXP74_32270.
  1,3-Diaminopropane <=> 3-Aminopropanal. 1,3-Diaminopropane + Oxygen + H2O <=> 3-Aminopropanal + Ammonia + Hydrogen peroxide (R03139, EC 1.4.3.21). Catalysed by primary-amine oxidase: GXP74_27065.
  (S)-4-Hydroxymandelonitrile <=> Dhurrin. Dhurrin + H2O <=> (S)-4-Hydroxymandelonitrile + beta-D-Glucose (R10035, EC 3.2.1.21). Catalysed by beta-glucosidase: GXP74_08205, GXP74_14950, GXP74_17760; beta-glucosidase: GXP74_06725, GXP74_06895, GXP74_24175, GXP74_31485.
  N-Acylsphingosine <=> Glucosylceramide. Glucosylceramide + H2O <=> D-Glucose + N-Acylsphingosine (R01498, EC 3.2.1.45). Catalysed by glucosylceramidase: GXP74_03505.
  Galactosylceramide <=> GM4. Galactosylceramide + N-Acetylneuraminate <=> GM4 + H2O (R04018, EC 3.2.1.18). Catalysed by sialidase-1: GXP74_26435.
  Reduced FMN <=> FMN. Reduced FMN + NADP+ <=> FMN + NADPH + H+ (R05706, EC 1.5.1.38). Catalysed by FMN reductase: ssuE, GXP74_23905.
  Reduced FMN <=> Prenylated FMNH2. Dimethylallyl phosphate + Reduced FMN <=> Prenylated FMNH2 + Orthophosphate (R11225, EC 2.5.1.129). Catalysed by flavin prenyltransferase: GXP74_03970.
  L-Ribulose 5-phosphate <=> L-Ribulose. ATP + L-Ribulose <=> ADP + L-Ribulose 5-phosphate (R02439, EC 2.7.1.16). Catalysed by L-ribulokinase: araB.
  S-(Hydroxymethyl)glutathione <=> S-Formylglutathione. S-(Hydroxymethyl)glutathione + NAD+ <=> S-Formylglutathione + NADH + H+ (R06983, EC 1.1.1.284). Catalysed by S-(hydroxymethyl)glutathione dehydrogenase / alcohol dehydrogenase: GXP74_08930, GXP74_09285.
  (GalNAc)2 (GlcA)1 (S)2 <=> DWA-2. G12336 + H2O <=> DWA-2 + N-Acetylgalactosamine 4-sulfate (R07825, EC 3.2.1.35). Catalysed by hyaluronoglucosaminidase: GXP74_07535.
  D-Galacturonate <=> D-Galactaro-1,5-lactone. D-Galacturonate + NAD+ <=> D-Galactaro-1,5-lactone + NADH + H+ (R10841, EC 1.1.1.203). Catalysed by uronate dehydrogenase: GXP74_30910.
  dTDP-3-amino-2,3,6-trideoxy-4-keto-D-glucose <=> dTDP-3-amino-2,3,6-trideoxy-C-methyl-D-erythro-hexopyranos-4-ulose. dTDP-3-amino-2,3,6-trideoxy-4-keto-D-glucose + S-Adenosyl-L-methionine <=> dTDP-3-amino-2,3,6-trideoxy-C-methyl-D-erythro-hexopyranos-4-ulose + S-Adenosyl-L-homocysteine (R06627). Catalysed by methylation protein EvaC: GXP74_25465.
  Dopamine <=> 3,4-Dihydroxyphenylacetaldehyde. Dopamine + H2O + Oxygen <=> 3,4-Dihydroxyphenylacetaldehyde + Ammonia + Hydrogen peroxide (R04300, EC 1.4.3.21). Catalysed by primary-amine oxidase: GXP74_27065.
  5-Oxoproline <=> L-Glutamate. ATP + 5-Oxoproline + 2 H2O <=> ADP + Orthophosphate + L-Glutamate (R00251, EC 3.5.2.9). Catalysed by 5-oxoprolinase (ATP-hydrolysing) subunit A: GXP74_24080.
  Propanoate <=> Propanoyl-CoA. ATP + Propanoate + CoA <=> ADP + Orthophosphate + Propanoyl-CoA (R00920, EC 6.2.1.13). Catalysed by acetate---CoA ligase (ADP-forming): GXP74_36325.
  Propanoate <=> Propanoyl-CoA. ATP + Propanoate + CoA <=> AMP + Diphosphate + Propanoyl-CoA (R00925, EC 6.2.1.1). Catalysed by acetyl-CoA synthetase: acs, GXP74_08310, GXP74_31990, GXP74_33535.
  Propanoate <=> Propanoyl phosphate. ATP + Propanoate <=> ADP + Propanoyl phosphate (R01353, EC 2.7.2.1). Catalysed by acetate kinase: GXP74_33845.
  D-Tagatose 6-phosphate <=> D-Tagatose 1,6-bisphosphate. D-Tagatose 6-phosphate + ATP <=> D-Tagatose 1,6-bisphosphate + ADP (R03236, EC 2.7.1.11). Catalysed by ATP-dependent phosphofructokinase / diphosphate-dependent phosphofructokinase: GXP74_10100, GXP74_12740, GXP74_33075.
  myo-Inositol 4-phosphate <=> myo-Inositol. myo-Inositol 4-phosphate + H2O <=> myo-Inositol + Orthophosphate (R01186, EC 3.1.3.25). Catalysed by myo-inositol-1(or 4)-monophosphatase: GXP74_16780, GXP74_31930.
  Glycerone <=> Glycerone phosphate. Phosphoenolpyruvate + Glycerone <=> Pyruvate + Glycerone phosphate (R01012, EC 2.7.1.121). Catalysed by phosphoenolpyruvate---glycerone phosphotransferase subunit DhaK: GXP74_16635, dhaK (GXP74_39285); phosphoenolpyruvate---glycerone phosphotransferase subunit DhaL: dhaL (GXP74_16630), dhaL (GXP74_39280); phosphoenolpyruvate---glycerone phosphotransferase subunit DhaM: GXP74_15295.
  Agmatine <=> N-Carbamoylputrescine. Agmatine + H2O <=> N-Carbamoylputrescine + Ammonia (R01416, EC 3.5.3.12). Catalysed by agmatine deiminase: GXP74_10880.
  4-Aminobutyraldehyde <=> 4-Aminobutanoate. 4-Aminobutyraldehyde + NADP+ + H2O <=> 4-Aminobutanoate + NADPH + H+ (R01986, EC 1.2.1.3). Catalysed by aldehyde dehydrogenase (NAD+): GXP74_08850, GXP74_09290, GXP74_18730, GXP74_34595.
  4-Aminobutyraldehyde <=> 4-Aminobutanoate. 4-Aminobutyraldehyde + NAD+ + H2O <=> 4-Aminobutanoate + NADH + H+ (R02549, EC 1.2.1.3). Catalysed by aldehyde dehydrogenase (NAD+): GXP74_08850, GXP74_09290, GXP74_18730, GXP74_34595.
  N-Methylputrescine <=> 1-Methylpyrrolinium. N-Methylputrescine + Oxygen + H+ <=> 1-Methylpyrrolinium + Hydrogen peroxide + Ammonia (R04027, EC 1.4.3.21). Catalysed by primary-amine oxidase: GXP74_27065.
  3,4-Dihydroxymandelaldehyde <=> 3,4-Dihydroxyphenylethyleneglycol. 3,4-Dihydroxyphenylethyleneglycol + NAD+ <=> 3,4-Dihydroxymandelaldehyde + NADH + H+ (R04880, EC 1.1.1.1). Catalysed by S-(hydroxymethyl)glutathione dehydrogenase / alcohol dehydrogenase: GXP74_08930, GXP74_09285; alcohol dehydrogenase, propanol-preferring: adhP, GXP74_24780.
  Creatinine <=> N-Methylhydantoin. Creatinine + H2O <=> N-Methylhydantoin + Ammonia (R02922, EC 3.5.4.21). Catalysed by cytosine/creatinine deaminase: GXP74_35500; cytosine/creatinine deaminase: GXP74_03935.
  L-Glutamate 5-semialdehyde <=> L-Glutamate. L-Glutamate 5-semialdehyde + NAD+ + H2O <=> L-Glutamate + NADH + H+ (R00245, EC 1.2.1.88). Catalysed by 1-pyrroline-5-carboxylate dehydrogenase: pruA.
  3'-Phosphoadenylyl sulfate <=> Adenylyl sulfate. 3'-Phosphoadenylyl sulfate + H2O <=> Adenylyl sulfate + Orthophosphate (R00508, EC 3.1.3.7). Catalysed by bifunctional oligoribonuclease and PAP phosphatase NrnA: GXP74_32630.
  Parapyruvate <=> Pyruvate. Parapyruvate <=> 2 Pyruvate (R00008, EC 4.1.3.17). Catalysed by 4-hydroxy-4-methyl-2-oxoglutarate aldolase: GXP74_11430.
  D-Galactose <=> D-Tagatose (R13545, EC 5.3.1.4). Catalysed by L-arabinose isomerase: araA.
  Arabinan <=> L-Arabinose. Arabinan + H2O <=> Arabinan + L-Arabinose (R01762, EC 3.2.1.55). Catalysed by non-reducing end alpha-L-arabinofuranosidase: GXP74_18940, GXP74_20460, GXP74_20915, GXP74_26450.
  Lactose <=> alpha-D-Glucose + D-Galactose. Lactose + H2O <=> alpha-D-Glucose + D-Galactose (R01678, EC 3.2.1.23). Catalysed by beta-galactosidase: GXP74_29060.
  Raffinose <=> Sucrose. Raffinose + H2O <=> D-Galactose + Sucrose (R01103, EC 3.2.1.22). Catalysed by alpha-galactosidase: GXP74_18665, GXP74_18685.
  Melibiose <=> D-Glucose. Melibiose + H2O <=> D-Galactose + D-Glucose (R01101, EC 3.2.1.22). Catalysed by alpha-galactosidase: GXP74_18665, GXP74_18685.
  D-Gal alpha 1->6D-Gal alpha 1->6D-Glucose <=> D-Galactose. D-Gal alpha 1->6D-Gal alpha 1->6D-Glucose + H2O <=> D-Galactose + Melibiose (R05549, EC 3.2.1.22). Catalysed by alpha-galactosidase: GXP74_18665, GXP74_18685.
  Raffinose <=> Stachyose. Stachyose + H2O <=> Raffinose + D-Galactose (R03634, EC 3.2.1.22). Catalysed by alpha-galactosidase: GXP74_18665, GXP74_18685.
  sn-Glycerol 3-phosphate <=> Glycerol. sn-Glycerol 3-phosphate + H2O <=> Glycerol + Orthophosphate (R00841, EC 3.1.3.21). Catalysed by glycerol-1-phosphatase: GXP74_30290.
  sn-Glycerol 3-phosphate <=> Glycerone phosphate. sn-Glycerol 3-phosphate + NAD+ <=> Glycerone phosphate + NADH + H+ (R00842, EC 1.1.1.94). Catalysed by glycerol-3-phosphate dehydrogenase (NAD(P)+): GXP74_33105.
  sn-Glycerol 3-phosphate <=> Glycerone phosphate. sn-Glycerol 3-phosphate + NADP+ <=> Glycerone phosphate + NADPH + H+ (R00844, EC 1.1.1.94). Catalysed by glycerol-3-phosphate dehydrogenase (NAD(P)+): GXP74_33105.
  sn-Glycerol 3-phosphate <=> Glycerol. ATP + Glycerol <=> ADP + sn-Glycerol 3-phosphate (R00847, EC 2.7.1.30). Catalysed by glycerol kinase: glpK (GXP74_16335), glpK (GXP74_24035).
  sn-Glycerol 3-phosphate <=> Glycerone phosphate. sn-Glycerol 3-phosphate + FAD <=> Glycerone phosphate + FADH2 (R00848, EC 1.1.5.3). Catalysed by glycerol-3-phosphate dehydrogenase: GXP74_16325, GXP74_24040, GXP74_35000.
  N-Acetyl-D-glucosamine 6-phosphate <=> D-Glucosamine 6-phosphate. N-Acetyl-D-glucosamine 6-phosphate + H2O <=> D-Glucosamine 6-phosphate + Acetate (R02059, EC 3.5.1.25). Catalysed by N-acetylglucosamine-6-phosphate deacetylase: nagA (GXP74_03745).
  N-Acetyl-D-glucosamine 6-phosphate <=> N-Acetyl-D-mannosamine 6-phosphate (R02087, EC 5.1.3.9). Catalysed by N-acylglucosamine-6-phosphate 2-epimerase: GXP74_26390.
  cis-4-Hydroxy-D-proline <=> 1-Pyrroline-4-hydroxy-2-carboxylate. cis-4-Hydroxy-D-proline + Oxygen <=> 1-Pyrroline-4-hydroxy-2-carboxylate + Hydrogen peroxide (R04221, EC 1.4.3.3). Catalysed by D-amino-acid oxidase: GXP74_15605.
  Vitamin D3 <=> Calcidiol. Vitamin D3 + Oxygen + 2 Reduced ferredoxin + 2 H+ <=> Calcidiol + 2 Oxidized ferredoxin + H2O (R11458, EC 1.14.15.22). Catalysed by vitamin D 1,25-hydroxylase: GXP74_28480.
  Calcidiol <=> Calcitriol. Calcidiol + Oxygen + 2 Reduced ferredoxin + 2 H+ <=> Calcitriol + 2 Oxidized ferredoxin + H2O (R11459, EC 1.14.15.22). Catalysed by vitamin D 1,25-hydroxylase: GXP74_28480.
  Lactosylceramide <=> Globotriaosylceramide. H2O + Globotriaosylceramide <=> D-Galactose + Lactosylceramide (R05961, EC 3.2.1.22). Catalysed by alpha-galactosidase: GXP74_18665, GXP74_18685.
  Globotriaosylceramide <=> Globoside. H2O + Globoside <=> N-Acetyl-D-galactosamine + Globotriaosylceramide (R05963, EC 3.2.1.52). Catalysed by hexosaminidase: GXP74_06315, GXP74_06560, GXP74_19415, GXP74_27510.
  GM3 <=> GM2. GM2 + H2O <=> GM3 + N-Acetyl-D-galactosamine (R06004, EC 3.2.1.52). Catalysed by hexosaminidase: GXP74_06315, GXP74_06560, GXP74_19415, GXP74_27510.
  CDP-diacylglycerol <=> Phosphatidylglycerophosphate. CDP-diacylglycerol + sn-Glycerol 3-phosphate <=> CMP + Phosphatidylglycerophosphate (R01801, EC 2.7.8.5). Catalysed by CDP-diacylglycerol---glycerol-3-phosphate 3-phosphatidyltransferase: pgsA (GXP74_32440).
  CDP-diacylglycerol + Phosphatidylglycerol <=> Cardiolipin. Phosphatidylglycerol + CDP-diacylglycerol <=> Cardiolipin + CMP (R02030, EC 2.7.8.41). Catalysed by cardiolipin synthase (CMP-forming): pgsA (GXP74_12955).
  D-Glucose 6-phosphate <=> D-Glucose. ATP + D-Glucose <=> ADP + D-Glucose 6-phosphate (R00299, EC 2.7.1.2). Catalysed by glucokinase: GXP74_03750, GXP74_10065, GXP74_11205, GXP74_25810, GXP74_26395.
  D-Glucose 6-phosphate <=> D-Fructose 6-phosphate (R00771, EC 5.3.1.9). Catalysed by glucose-6-phosphate isomerase: pgi.
  D-Glucose 6-phosphate <=> 1D-myo-Inositol 3-phosphate (R07324, EC 5.5.1.4). Catalysed by myo-inositol-1-phosphate synthase: GXP74_39925.
  D-Ornithine <=> 5-Amino-2-oxopentanoic acid. D-Ornithine + H2O + Oxygen <=> 5-Amino-2-oxopentanoic acid + Ammonia + Hydrogen peroxide (R02457, EC 1.4.3.3). Catalysed by D-amino-acid oxidase: GXP74_15605.
  Lactosylceramide <=> Glucosylceramide. Lactosylceramide + H2O <=> Glucosylceramide + D-Galactose (R03355, EC 3.2.1.23). Catalysed by beta-galactosidase: GXP74_29060.
  Lactosylceramide sulfate <=> Gangliotriaosylceramide-II3 sulfate. Gangliotriaosylceramide-II3 sulfate + H2O <=> Lactosylceramide sulfate + N-Acetyl-D-galactosamine (R12963, EC 3.2.1.52). Catalysed by hexosaminidase: GXP74_06315, GXP74_06560, GXP74_19415, GXP74_27510.
  Cys-Gly <=> Glycine + L-Cysteine. Cys-Gly + H2O <=> L-Cysteine + Glycine (R00899, EC 3.4.11.1, 3.4.11.2). Catalysed by leucyl aminopeptidase: GXP74_09820; aminopeptidase N: pepN (GXP74_07550), pepN (GXP74_07565), pepN (GXP74_30890).
  R-S-Cysteinylglycine <=> S-Substituted L-cysteine. R-S-Cysteinylglycine + H2O <=> S-Substituted L-cysteine + Glycine (R04951, EC 3.4.11.1, 3.4.11.2). Catalysed by leucyl aminopeptidase: GXP74_09820; aminopeptidase N: pepN.
  Glutathione disulfide <=> Glutathione. Hydrogen peroxide + 2 Glutathione <=> Glutathione disulfide + 2 H2O (R00274, EC 1.11.1.9). Catalysed by glutathione peroxidase: GXP74_07065.
  L-Fuculose 1-phosphate <=> Glycerone phosphate. L-Fuculose 1-phosphate <=> Glycerone phosphate + (S)-Lactaldehyde (R02262, EC 4.1.2.17). Catalysed by L-fuculose-phosphate aldolase: GXP74_27960.
  L-Fucose <=> L-Fucono-1,5-lactone. L-Fucose + NAD+ <=> L-Fucono-1,5-lactone + NADH + H+ (R08926, EC 1.1.1.122). Catalysed by D-threo-aldose 1-dehydrogenase: GXP74_15920, GXP74_27315.
